# Cardiolipin Biosynthesis CL(13:0/i-13:0/i-14:0/20:0) (SMP0197247)

Organism: Homo sapiens
Category: Metabolite Pathway / Metabolic

## Reactions among these elements
1. Dihydroxyacetone phosphate + NADH => Glycerol 3-phosphate + NAD; enzyme: Glycerol-3-phosphate dehydrogenase [NAD(+)], cytoplasmic (GPD1)

## Proteins
Glycerol-3-phosphate dehydrogenase [NAD(+)], cytoplasmic (GPD1, P21695); 1-Acyl-sn-glycerol-3-phosphate acyltransferase epsilon (AGPAT5, Q9NUQ2); Phosphatidate cytidylyltransferase 2 (CDS2, O95674); CDP-diacylglycerol--glycerol-3-phosphate 3-phosphatidyltransferase, mitochondrial (PGS1, Q32NB8); Phosphatidylglycerophosphatase and protein-tyrosine phosphatase 1 (PTPMT1, Q8WUK0); Cardiolipin synthase (CRLS1, Q9UJA2); Glycerol-3-phosphate acyltransferase

## Genes in the diagram
GPAM

## Metabolites
Coenzyme A; Cytidine monophosphate; Cytidine triphosphate; Dihydroxyacetone phosphate; Glycerol 3-phosphate; Hydrogen Ion; Isotridecanoyl-CoA; NAD; NADH; PG(16:0/16:0); Phosphate; Pyrophosphate; Tridecanoyl-CoA; Water

## Summary
Cardiolipin (CL) is an important component of the inner mitochondrial membrane where it constitutes about 20% of the total lipid composition. It is essential for the optimal function of numerous enzymes that are involved in mitochondrial energy metabolism (Wikipedia). Cardiolipin biosynthesis occurs mainly in the mitochondria, but there also exists an alternative synthesis route for CDP-diacylglycerol that takes place in the endoplasmic reticulum. This second route may supplement this pathway. All membrane-localized enzymes are coloured dark green in the image. First, dihydroxyacetone phosphate (or glycerone phosphate) from glycolysis is used by the cytosolic enzyme glycerol-3-phosphate dehydrogenase [NAD(+)] to synthesize sn-glycerol 3-phosphate. Second, the mitochondrial outer membrane enzyme glycerol-3-phosphate acyltransferase esterifies an acyl-group to the sn-1 position of sn-glycerol 3-phosphate to form 1-acyl-sn-glycerol 3-phosphate (lysophosphatidic acid or LPA). Third, the enzyme 1-acyl-sn-glycerol-3-phosphate acyltransferase converts LPA into phosphatidic acid (PA or 1,2-diacyl-sn-glycerol 3-phosphate) by esterifying an acyl-group to the sn-2 position of the glycerol backbone. PA is then transferred to the inner mitochondrial membrane to continue cardiolipin synthesis. Fourth, magnesium-dependent phosphatidate cytidylyltransferase catalyzes the conversion of PA into CDP-diacylglycerol. Fifth, CDP-diacylglycerol--glycerol-3-phosphate 3-phosphatidyltransferase synthesizes phosphatidylglycerophosphate (PGP). Sixth, phosphatidylglycerophosphatase and protein-tyrosine phosphatase dephosphorylates PGP to form phosphatidylglycerol (PG). Last, cardiolipin synthase catalyzes the synthesis of cardiolipin by transferring a phosphatidyl group from a second CDP-diacylglycerol to PG. It requires a divalent metal cation cofactor.

## References
PMID 16678169, PMID 21173190, PMID 22409430, PMID 16460752, PMID 24549054, PMID 7772607, PMID 14702039, PMID 17974005